One subsystem of Oscillatoria-nigro-viridis (paromita98/RECONSTRUCTION-OF-GENOME-SCALE-METABOLIC-MODEL), a genome-scale metabolic model of an organism or community that the file does not name: 4 reactions and 2 genes.

1. Prostaglandin H2:oxygen oxidoreductase, EC 1.14.99.1
   O2 + 2 Prostaglandin H2 => 2 PGG2  (cytosol)
   Genes: NC_019729_1_5071146_5069515

2. Arachidonate:oxygen oxidoreductase, EC 1.14.99.1
   2 O2 + Arachidonate <=> PGG2  (cytosol)
   Genes: NC_019729_1_5071146_5069515
   KEGG R01590; MetaNetX MNXR107074

3. (5Z,13E)-(15S)-9alpha,11alpha,15-trihydroxyprosta-5,13-dienoate:NADP+ 11-oxidoreductase, EC 1.1.1.188
   NADP + PGF2a <=> H+ + NADPH + Prostaglandin D2  (cytosol)
   Genes: NC_019729_1_1985223_1986224
   KEGG R02684; MetaNetX MNXR107666

4. 11-epi-Prostaglandin F2alpha:NADP+ 11-oxidoreductase, EC 1.1.1.188
   NADP + 11-epi-PGF2a <=> H+ + NADPH + Prostaglandin D2  (cytosol)
   Genes: NC_019729_1_1985223_1986224
   KEGG R02799; MetaNetX MNXR107731

Subsystem: C20 prostanoid biosynthesis